# Fatty acid degradation - Streptococcus dysgalactiae subsp. equisimilis AC-2713
KEGG pathway sdc00071
Organism: Streptococcus dysgalactiae subsp. equisimilis AC-2713 (Prokaryotes > Bacteria > Bacilli > Streptococcus)
Derived from the reference map by orthology, which does not show that the pathway is active here.
Class: Metabolism > Lipid metabolism

[Reactions]
(S)-3-Hydroxyhexadecanoyl-CoA <=> 3-Oxopalmitoyl-CoA. (S)-3-Hydroxyhexadecanoyl-CoA + NAD+ <=> 3-Oxopalmitoyl-CoA + NADH + H+ (R04737, EC 1.1.1.35). Catalysed by 3-hydroxyacyl-CoA dehydrogenase: SDSE_1752.
3-Oxopalmitoyl-CoA <=> Tetradecanoyl-CoA + Acetyl-CoA. Tetradecanoyl-CoA + Acetyl-CoA <=> CoA + 3-Oxopalmitoyl-CoA (R03991, EC 2.3.1.16). Catalysed by acetyl-CoA acyltransferase: fadA (SDSE_1751).
(S)-3-Hydroxytetradecanoyl-CoA <=> 3-Oxotetradecanoyl-CoA. (S)-3-Hydroxytetradecanoyl-CoA + NAD+ <=> 3-Oxotetradecanoyl-CoA + NADH (R04739, EC 1.1.1.35). Catalysed by 3-hydroxyacyl-CoA dehydrogenase: SDSE_1752.
3-Oxotetradecanoyl-CoA <=> Lauroyl-CoA + Acetyl-CoA. Lauroyl-CoA + Acetyl-CoA <=> CoA + 3-Oxotetradecanoyl-CoA (R03858, EC 2.3.1.16). Catalysed by acetyl-CoA acyltransferase: fadA.
(S)-3-Hydroxydodecanoyl-CoA <=> 3-Oxododecanoyl-CoA. (S)-3-Hydroxydodecanoyl-CoA + NAD+ <=> 3-Oxododecanoyl-CoA + NADH + H+ (R04741, EC 1.1.1.35). Catalysed by 3-hydroxyacyl-CoA dehydrogenase: SDSE_1752.
3-Oxododecanoyl-CoA <=> Decanoyl-CoA + Acetyl-CoA. Decanoyl-CoA + Acetyl-CoA <=> CoA + 3-Oxododecanoyl-CoA (R04742, EC 2.3.1.16). Catalysed by acetyl-CoA acyltransferase: fadA.
(S)-Hydroxydecanoyl-CoA <=> 3-Oxodecanoyl-CoA. (S)-Hydroxydecanoyl-CoA + NAD+ <=> 3-Oxodecanoyl-CoA + NADH + H+ (R04743, EC 1.1.1.35). Catalysed by 3-hydroxyacyl-CoA dehydrogenase: SDSE_1752.
3-Oxodecanoyl-CoA <=> Octanoyl-CoA + Acetyl-CoA. Octanoyl-CoA + Acetyl-CoA <=> CoA + 3-Oxodecanoyl-CoA (R03778, EC 2.3.1.16). Catalysed by acetyl-CoA acyltransferase: fadA.
(S)-3-Hydroxyoctanoyl-CoA <=> 3-Oxooctanoyl-CoA. (S)-3-Hydroxyoctanoyl-CoA + NAD+ <=> 3-Oxooctanoyl-CoA + NADH + H+ (R04745, EC 1.1.1.35). Catalysed by 3-hydroxyacyl-CoA dehydrogenase: SDSE_1752.
3-Oxooctanoyl-CoA <=> Hexanoyl-CoA + Acetyl-CoA. Hexanoyl-CoA + Acetyl-CoA <=> CoA + 3-Oxooctanoyl-CoA (R04747, EC 2.3.1.16). Catalysed by acetyl-CoA acyltransferase: fadA.
(S)-Hydroxyhexanoyl-CoA <=> 3-Oxohexanoyl-CoA. (S)-Hydroxyhexanoyl-CoA + NAD+ <=> 3-Oxohexanoyl-CoA + NADH + H+ (R04748, EC 1.1.1.35). Catalysed by 3-hydroxyacyl-CoA dehydrogenase: SDSE_1752.
3-Oxohexanoyl-CoA <=> Butanoyl-CoA + Acetyl-CoA. Acetyl-CoA + Butanoyl-CoA <=> CoA + 3-Oxohexanoyl-CoA (R01177, EC 2.3.1.16, 2.3.1.9). Catalysed by acetyl-CoA C-acetyltransferase: fadA (SDSE_0591), atoB (SDSE_1795); acetyl-CoA acyltransferase: fadA.
(S)-3-Hydroxybutanoyl-CoA <=> Acetoacetyl-CoA. (S)-3-Hydroxybutanoyl-CoA + NAD+ <=> Acetoacetyl-CoA + NADH + H+ (R01975, EC 1.1.1.35). Catalysed by 3-hydroxyacyl-CoA dehydrogenase: SDSE_1752.
Acetoacetyl-CoA <=> Acetyl-CoA. 2 Acetyl-CoA <=> CoA + Acetoacetyl-CoA (R00238, EC 2.3.1.16, 2.3.1.9). Catalysed by acetyl-CoA C-acetyltransferase: fadA, atoB; acetyl-CoA acyltransferase: fadA.
Hexadecanoic acid <=> Palmitoyl-CoA. ATP + Hexadecanoic acid + CoA <=> AMP + Palmitoyl-CoA + Diphosphate (R01280, EC 6.2.1.3). Catalysed by long-chain-fatty-acid---CoA ligase: SDSE_0592.
Primary alcohol <=> Aldehyde. Primary alcohol + NAD+ <=> Aldehyde + NADH + H+ (R00623, EC 1.1.1.1). Catalysed by acetaldehyde dehydrogenase / alcohol dehydrogenase: adhE (SDSE_0066); alcohol dehydrogenase, propanol-preferring: adhP (SDSE_0067).

[Modules complete in this genome]
beta-Oxidation, acyl-CoA synthesis (M00086)
